AGORA2 Escherichia coli 180600: Butanoate metabolism
Organism: Escherichia coli 180600
10 reactions and 11 genes.

1. (S)-3-Hydroxybutanoyl-coa[c] 3-epimerase, EC 5.1.2.3
   (S)-3-hydroxybutanoyl-CoA(4-) <-> (R)-3-hydroxybutanoyl-CoA(4-)  (cytosol)
   Genes: (EC180600_RS14135 or EC180600_RS22525) or (EC180600_RS14135 or EC180600_RS22525)
   MetaNetX MNXR6494

2. Acetyl-CoA:acetoacetyl-CoA transferase, reversible, EC 2.8.3.8
   Acetoacetyl-CoA + Acetate <-> Acetoacetate + Acetyl-CoA  (cytosol)
   Genes: (EC180600_RS10745 or EC180600_RS13555) and (EC180600_RS13560 or EC180600_RS10745)
   MetaNetX MNXR340

3. (R)-3-Hydroxybutanoate:NAD+ oxidoreductase, EC 1.1.1.30
   (R)-3-hydroxybutyrate + NAD+ <-> Acetoacetate + H+ + NADH  (cytosol)
   Genes: EC180600_RS16665
   MetaNetX MNXR943

4. Acetyl-CoA:butyrate-CoA transferase, reversible, EC 2.8.3.8
   Acetate + Butanoyl-CoA <-> Acetyl-CoA + Butyrate  (cytosol)
   Genes: (EC180600_RS10745 or EC180600_RS13560) and (EC180600_RS10745 or EC180600_RS13555)
   MetaNetX MNXR980

5. glutaryl-CoA dehydrogenase, EC 1.3.8.6
   FAD + glutaryl-CoA(5-) + H+ -> crotonoyl-CoA(4-) + CO2 + FADH2  (cytosol)
   MetaNetX MNXR83034

6. acyl-CoA dehydrogenase (butanoyl-CoA), EC 1.3.8.1
   crotonoyl-CoA(4-) + H+ + NADH <-> Butanoyl-CoA + NAD+  (cytosol)
   Genes: EC180600_RS03015
   MetaNetX MNXR410

7. acyl-CoA dehydrogenase (butanoyl-CoA)
   Butanoyl-CoA + FAD -> crotonoyl-CoA(4-) + FADH2  (cytosol)
   Genes: WP_001365191.1

8. malate decarboxylating oxidoreductase (decarboxylating), EC 1.1.1.83
   D-Malate + NAD+ -> CO2 + NADH + Pyruvate  (cytosol)
   Genes: EC180600_RS11315 and EC180600_RS11315
   MetaNetX MNXR3382

9. succinate-semialdehyde dehydrogenase (NAD), reversible, EC 1.2.1.16, 1.2.1.24
   H2O + NAD+ + Succinic semialdehyde <-> 2 H+ + NADH + Succinate  (cytosol)
   Genes: EC180600_RS09855
   MetaNetX MNXR4909

10. succinate-semialdehyde dehydrogenase (NADP), reversible, EC 1.2.1.16
   H2O + NADP+ + Succinic semialdehyde <-> 2 H+ + NADPH + Succinate  (cytosol)
   Genes: EC180600_RS16270
   MetaNetX MNXR4910

Genes: EC180600_RS14135, EC180600_RS22525, EC180600_RS10745, EC180600_RS13555, EC180600_RS13560, EC180600_RS03015, WP_001365191.1, EC180600_RS16665, EC180600_RS11315, EC180600_RS09855, EC180600_RS16270